Beta oxidation of phytanic acid (peroxisomal) in Homo sapiens
Subsystem of blankName (saracardoso/Metabolic_Models), a genome-scale metabolic model of Homo sapiens. It holds 21 reactions and 24 genes.

1. MAR03480, EC 6.2.1.24
   AMP + phytanoyl-CoA + PPi <=> ATP + CoA + phytanic acid  (cytosol)
   Genes: SLC27A2
   Evidence: PMID 11356164, 11356164
   KEGG R03631; MetaNetX MNXR103785, MNXR108311

2. MAR03482, EC 6.2.1.24
   AMP + phytanoyl-CoA + PPi <=> ATP + CoA + phytanic acid  (peroxisome)
   Genes: SLC27A2
   Evidence: PMID 11356164, 11356164, 10198260
   KEGG R03631; MetaNetX MNXR108311

3. MAR03484, EC 1.14.11.18
   AKG + O2 + phytanoyl-CoA => 2-hydroxyphytanoyl-CoA + CO2 + succinate  (peroxisome)
   Genes: PHYH
   Evidence: PMID 8954107, 8954107, 16186124, 11555634
   KEGG R05722; MetaNetX MNXR109782

4. MAR03486, EC 4.1.-.-
   2-hydroxyphytanoyl-CoA => 2(S)-pristanal + formyl-CoA  (peroxisome)
   Genes: HACL1 or KRTAP11-1
   Evidence: PMID 10468558, 10468558, 9166898
   MetaNetX MNXR118525

5. MAR03488, EC 1.14.11.18
   2(S)-pristanal + H2O + NAD+ => (2R,6S,10S)-pristanate + 2 H+ + NADH  (peroxisome)
   Genes: PHYH
   Evidence: PMID 9662422, 9662422, 11356164, 11356164
   MetaNetX MNXR95747

6. MAR03489, EC 6.2.1.3
   (2R,6S,10S)-pristanate + ATP + CoA <=> (2S)-pristanoyl-CoA + AMP + PPi  (peroxisome)
   Genes: ACSL4 or ACSBG1 or ACOT2 or ACSL3 or ACSBG2 or SLC27A2 or ACSL1 or ACSL6 or ACOT4 or ACSL5 or MEIKIN
   Evidence: PMID 11356164, 11356164

7. MAR03491, EC 5.1.99.4
   (2R)-pristanoyl-CoA <=> (2S)-pristanoyl-CoA  (peroxisome)
   Genes: AMACR
   Evidence: PMID 11060344, 11060359, 7649182
   Rhea 40450, 40447; MetaNetX MNXR124916

8. MAR03498, EC 1.3.3.6
   (2S)-pristanoyl-CoA + O2 => H2O2 + trans-2,3-dehydropristanoyl-CoA  (peroxisome)
   Genes: ACOX3 or ACOX1
   Evidence: PMID 11356164, 9271077, 11356164, 8387517, 8943006, 15599942
   MetaNetX MNXR124340

9. MAR03501, EC 4.2.1.17
   H2O + trans-2,3-dehydropristanoyl-CoA => 3-hydroxypristanoyl-CoA  (peroxisome)
   Genes: HADHA and EHHADH and ECI1 and ECI2
   Evidence: PMID 11060359, 16385454, 8902629, 9089413
   MetaNetX MNXR124341

10. MAR03503, EC 1.1.1.35, 1.1.1.211
   3-hydroxypristanoyl-CoA + NAD+ => 3-ketopristanoyl-CoA + H+ + NADH  (peroxisome)
   Genes: ACAA1 and EHHADH and HSD17B4
   Evidence: PMID 11060359, 16385454, 8902629, 9089413

11. MAR03505, EC 2.3.1.154
   3-ketopristanoyl-CoA + CoA => 4,8,12-trimethyltridecanoyl-CoA + propanoyl-CoA  (peroxisome)
   Genes: ACAA1 and MYO5B
   Evidence: PMID 10706581, 16685654
   KEGG R05330; MetaNetX MNXR109488

12. MAR03506, EC 1.3.3.6
   4,8,12-trimethyltridecanoyl-CoA + O2 => (4R,8R,12R)-trimethyl-(2E)-tridecenoyl-CoA + H2O2  (peroxisome)
   Genes: ACOX3 or ACOX1
   Evidence: PMID 11356164, 9271077, 11356164, 9271077, 9469587

13. MAR03508, EC 4.2.1.17
   (4R,8R,12R)-trimethyl-(2E)-tridecenoyl-CoA + H2O => 3(R)-hydroxy-(4R,8R,12R)-trimethyl-tridecanoyl-CoA  (peroxisome)
   Genes: HADHA and EHHADH and ECI1 and ECI2
   Evidence: PMID 11060359, 11060359

14. MAR03509, EC 1.1.1.35, 1.1.1.211
   3(R)-hydroxy-(4R,8R,12R)-trimethyl-tridecanoyl-CoA + NAD+ => 3-oxo-(4R,8R,12R)-trimethyl-tridecanoyl-CoA + H+ + NADH  (peroxisome)
   Genes: ACAA1 and EHHADH and HSD17B4
   Evidence: PMID 11060359, 11060359

15. MAR03510, EC 2.3.1.16
   3-oxo-(4R,8R,12R)-trimethyl-tridecanoyl-CoA + CoA => (2R,6R,10R)-trimethyl-hendecanoyl-CoA + acetyl-CoA  (peroxisome)
   Genes: ACAA1 and MYO5B
   Evidence: PMID 11060359, 11060359

16. MAR03511, EC 5.1.99.4
   (2R,6R,10R)-trimethyl-hendecanoyl-CoA => (2S,6R,10R)-trimethyl-hendecanoyl-CoA  (peroxisome)
   Genes: AMACR
   Evidence: PMID 11060359, 11060359

17. MAR03512, EC 1.3.3.6
   (2S,6R,10R)-trimethyl-hendecanoyl-CoA + O2 => (2S,6R,10R)-trimethyl-(2E)-hendecenoyl-CoA + H2O2  (peroxisome)
   Genes: ACOX3 or ACOX1
   Evidence: PMID 11356164, 9271077, 11356164, 9271077

18. MAR03513, EC 4.2.1.17
   (2S,6R,10R)-trimethyl-(2E)-hendecenoyl-CoA + H2O => 3(R)-hydroxy-(2S,6R,10)-trimethyl-hendecanoyl-CoA  (peroxisome)
   Genes: HADHA and EHHADH and ECI1 and ECI2
   Evidence: PMID 11060359, 11060359

19. MAR03514, EC 1.1.1.35, 1.1.1.211
   3(R)-hydroxy-(2S,6R,10)-trimethyl-hendecanoyl-CoA + NAD+ => 3-oxo-(2S,6R,10R)-trimethyl-hendecanoyl-CoA + H+ + NADH  (peroxisome)
   Genes: ACAA1 and EHHADH and HSD17B4
   Evidence: PMID 11060359, 11060359

20. MAR03515, EC 2.3.1.154
   3-oxo-(2S,6R,10R)-trimethyl-hendecanoyl-CoA + CoA => 4(R),8-dimethyl-nonanoyl-CoA + propanoyl-CoA  (peroxisome)
   Genes: ACAA1 and MYO5B
   Evidence: PMID 11060359, 11060359

21. MAR03493, EC 6.2.1.-
   (2R)-pristanoyl-CoA + AMP + PPi <=> ATP + CoA + pristanic acid  (peroxisome)
   Genes: SLC27A2
   Evidence: PMID 11356164, 11356164, 10198260
   MetaNetX MNXR103786, MNXR123753